One subsystem of BiGGr 562_28435, a genome-scale metabolic model of Escherichia coli (genome 562.28435): 8 reactions and 2 genes.

- ADP(3-) + (S)-NADPHX(4-) => adenosine 5'-monophosphate(2-) + hydron + NADPH(4-) + phosphate in the cytosol. NADPHX dehydratase, encoded by DFLGBDMJ_01891. Rhea 32235.
- H2O + NADPH(4-) => (R)-NADPHX(4-) in the cytosol. NADPH hydratase, encoded by DFLGBDMJ_04330. Rhea 57368.
- (R)-NADPHX(4-) <=> (S)-NADPHX(4-) in the cytosol. NADPHX epimerase, encoded by DFLGBDMJ_01891. Rhea 32227.
- H2O + NADPH(4-) => (S)-NADPHX(4-) in the cytosol. NADPH hydratase, encoded by DFLGBDMJ_04330. Rhea 57372.
- H2O + NADH(2-) => (R)-NADHX(2-) in the cytosol. NADH hydratase, encoded by DFLGBDMJ_04330. Rhea 57360.
- (S)-NADHX(2-) <=> (R)-NADHX(2-) in the cytosol. NADHX epimerase, encoded by DFLGBDMJ_01891. Rhea 32215.
- ADP(3-) + (S)-NADHX(2-) => adenosine 5'-monophosphate(2-) + hydron + NADH(2-) + phosphate in the cytosol. NADHX dehydratase, encoded by DFLGBDMJ_01891. Rhea 32223.
- H2O + NADH(2-) => (S)-NADHX(2-) in the cytosol. NADH hydratase, encoded by DFLGBDMJ_04330. Rhea 57364.

Subsystem: Metabolite Repair